A KEGG organism pathway
Organism: Streptococcus agalactiae 2603 (serotype V) (Prokaryotes > Bacteria > Bacilli > Streptococcus)
The steps and any description are KEGG's general ones. This genome's genes are matched to them by orthology.

## Reactions
L-Aspartate => 4-Phospho-L-aspartate. ATP + L-Aspartate <=> ADP + 4-Phospho-L-aspartate (R00480, EC 2.7.2.4). Catalysed by aspartate kinase: SAG0339.
4-Phospho-L-aspartate => L-Aspartate 4-semialdehyde. L-Aspartate 4-semialdehyde + Orthophosphate + NADP+ <=> 4-Phospho-L-aspartate + NADPH + H+ (R02291, EC 1.2.1.11). Catalysed by aspartate-semialdehyde dehydrogenase: asd (SAG1051).
N-Acetyl-L-2-amino-6-oxopimelate => N6-Acetyl-LL-2,6-diaminoheptanedioate. N6-Acetyl-LL-2,6-diaminoheptanedioate + 2-Oxoglutarate <=> N-Acetyl-L-2-amino-6-oxopimelate + L-Glutamate (R04467, EC 2.6.1.-). Catalysed by aminotransferase: SAG0019.
N-Succinyl-LL-2,6-diaminoheptanedioate => LL-2,6-Diaminoheptanedioate. N-Succinyl-LL-2,6-diaminoheptanedioate + H2O <=> Succinate + LL-2,6-Diaminoheptanedioate (R02734, EC 3.5.1.18). Catalysed by succinyl-diaminopimelate desuccinylase: SAG1640.
UDP-N-acetylmuramoyl-L-alanyl-gamma-D-glutamyl-meso-2,6-diaminopimelate => UDP-N-acetylmuramoyl-L-alanyl-D-glutamyl-6-carboxy-L-lysyl-D-alanyl-D-alanine. ATP + UDP-N-acetylmuramoyl-L-alanyl-gamma-D-glutamyl-meso-2,6-diaminopimelate + D-Alanyl-D-alanine <=> ADP + Orthophosphate + UDP-N-acetylmuramoyl-L-alanyl-D-glutamyl-6-carboxy-L-lysyl-D-alanyl-D-alanine (R04617, EC 6.3.2.10). Catalysed by UDP-N-acetylmuramoyl-tripeptide--D-alanyl-D-alanine ligase: murF (SAG0768).
L-Homoserine <=> L-Aspartate 4-semialdehyde. L-Homoserine + NAD+ <=> L-Aspartate 4-semialdehyde + NADH + H+ (R01773, EC 1.1.1.3). Catalysed by homoserine dehydrogenase: hom (SAG1120).
L-Homoserine <=> L-Aspartate 4-semialdehyde. L-Homoserine + NADP+ <=> L-Aspartate 4-semialdehyde + NADPH + H+ (R01775, EC 1.1.1.3). Catalysed by homoserine dehydrogenase: hom.

Name of this pathway: Lysine biosynthesis - Streptococcus agalactiae 2603 (serotype V)
KEGG pathway sag00300
Class: Metabolism > Amino acid metabolism
